One subsystem of Lactobacillus plantarum strain L. plantarum A6 (Tjmoutinho/Lactobacillus), a genome-scale metabolic model of Lactiplantibacillus plantarum: 10 reactions and 10 genes.
The model file names no subsystems; reactions are grouped by the subsystem or pathway that their identifiers have in BiGG, VMH, KEGG or MetaCyc, so a group may be only a fragment of its pathway.

- H2O + Glycerophosphocholine -> H+ + Glycerol-3-phosphate + Choline in the cytosol. sn-Glycero-3-phosphocholine glycerophosphohydrolase (EC 3.1.4.2, 3.1.4.46), encoded by 1590_._625_._peg_._1228 or 1590_._625_._peg_._1444 or 1590_._625_._peg_._2306.
- O2 + Glycerol-3-phosphate -> H2O2 + Glycerone-phosphate in the cytosol. sn-Glycerol-3-phosphate:oxygen 2-oxidoreductase (EC 1.1.3.21), encoded by 1590_._625_._peg_._455.
- NADP + Glycerol-3-phosphate <-> NADPH + H+ + Glycerone-phosphate in the cytosol. sn-Glycerol-3-phosphate:NADP+ 2-oxidoreductase (EC 1.1.1.94), encoded by 1590_._625_._peg_._746 or 1590_._625_._peg_._746.
- NAD + Glycerol-3-phosphate <-> NADH + H+ + Glycerone-phosphate in the cytosol. sn-Glycerol-3-phosphate:NAD+ 2-oxidoreductase (EC 1.1.1.8, 1.1.1.94), encoded by 1590_._625_._peg_._746 or 1590_._625_._peg_._746.
- Glycerone-phosphate + Acyl-CoA <-> CoA + Acylglycerone phosphate in the cytosol. Acyl-CoA:glycerone-phosphate O-acyltransferase (EC 2.3.1.42), encoded by 1590_._625_._peg_._2268.
- H2O + Glycerophosphoethanolamine <-> H+ + Glycerol-3-phosphate + Aminoethanol in the cytosol. sn-Glycero-3-phosphoethanolamine glycerophosphohydrolase (EC 3.1.4.2, 3.1.4.46), encoded by 1590_._625_._peg_._1228 or 1590_._625_._peg_._1444 or 1590_._625_._peg_._2306.
- CTP + Glycerol-3-phosphate <-> PPi + CDPglycerol in the cytosol. CTP:sn-glycerol-3-phosphate cytidylyltransferase (EC 2.7.7.39), encoded by 1590_._625_._peg_._1156.
- Aminoethanol <-> NH3 + Acetaldehyde in the cytosol. ethanolamine ammonia-lyase (acetaldehyde-forming) (EC 4.3.1.7), encoded by 1590_._625_._peg_._2848.
- ATP + Choline <-> ADP + H+ + Phosphocholine in the cytosol. ATP:choline phosphotransferase (EC 2.7.1.32), encoded by 1590_._625_._peg_._1591.
- CTP + Phosphoethanolamine <-> PPi + CDPethanolamine in the cytosol. CTP:ethanolamine-phosphate cytidylyltransferase (EC 2.7.7.14), encoded by 1590_._625_._peg_._1401.

Genes: 1590_._625_._peg_._2848, 1590_._625_._peg_._455, 1590_._625_._peg_._746, 1590_._625_._peg_._1228, 1590_._625_._peg_._1444, 1590_._625_._peg_._2306, 1590_._625_._peg_._1401, 1590_._625_._peg_._1591, 1590_._625_._peg_._2268, 1590_._625_._peg_._1156

Subsystem: Glycerophospholipid metabolism